One subsystem of Putida_base (Unsaif/metabolic_modelling_advancements), a genome-scale metabolic model of an organism or community that the file does not name: 3 reactions and 1 gene.
The model file names no subsystems; reactions are grouped by the subsystem or pathway that their identifiers have in BiGG, VMH, KEGG or MetaCyc, so a group may be only a fragment of its pathway.

1. Fatty acid  CoA ligase  hexadecanoate, EC 6.2.1.3
   ATP + CoA + Hexadecanoate (n-C16:0) => AMP + Palmitoyl-CoA (n-C16:0CoA) + Diphosphate  (cytosol)
   Genes: NP_745596.1

2. Fatty acid  CoA ligase  hexadecenoate
   ATP + CoA + Hexadecenoate (n-C16:1) => AMP + Hexadecenoyl-CoA (n-C16:1CoA) + Diphosphate  (cytosol)
   Genes: NP_745596.1

3. Fatty acid  CoA ligase  octadecenoate
   ATP + CoA + Octadecenoate (n-C18:1) => AMP + Octadecenoyl-CoA (n-C18:1CoA) + Diphosphate  (cytosol)
   Genes: NP_745596.1

Subsystem: Fatty acid activation